phaeogem Ectocarpus sp6 SP: PWY-8142
Organism: Ectocarpus
3 reactions and 8 genes.

reaction | equation | compartment | EC | gene rule | PMID
myo-Inositol:oxygen oxidoreductase | dioxygen + myo-inositol -> aldehydo-D-glucuronate + H2O + H+ | cytosol | - | Ecto_sp6_S_contig3_8910_1 | -
L-Gulonate:NADP+ 6-oxidoreductase | aldehydo-D-glucuronate + NADPH + H+ -> L-gulonate + NADP+ | cytosol | - | Ecto_sp6_S_contig5_13235_1 | -
L-Gulono-1,4-lactone lactonohydrolase | H2O + L-gulono-1,4-lactone <-> H+ + L-gulonate | cytosol | - | (Ecto_sp6_S_contig63_15210_1) or (Ecto_sp6_S_contig213_6692_1 and Ecto_sp6_S_contig37_10792_1) or (Ecto_sp6_S_contig17_4833_1) or (Ecto_sp6_S_contig3_8954_1) or (Ecto_sp6_S_contig86_17732_1) | -